Pathway: One carbon pool by folate - Staphylococcus aureus MS4
KEGG pathway sams00670
Organism: Staphylococcus aureus MS4 (Prokaryotes > Bacteria > Bacilli > Staphylococcus)
Projected from a reference pathway through KEGG orthologs, so not all of it need apply to this organism.
Class: Metabolism > Metabolism of cofactors and vitamins

## C1-unit interconversion, prokaryotes (module M00140, complete in this genome)
(1) Tetrahydrofolate <=> 5,10-Methylenetetrahydrofolate. 5,10-Methylenetetrahydrofolate + Glycine + H2O <=> Tetrahydrofolate + L-Serine (R00945, EC 2.1.2.1). Catalysed by glycine hydroxymethyltransferase: NI36_10370.
(2) 5,10-Methylenetetrahydrofolate <=> 5,10-Methenyltetrahydrofolate. 5,10-Methylenetetrahydrofolate + NADP+ <=> 5,10-Methenyltetrahydrofolate + NADPH (R01220, EC 1.5.1.5). Catalysed by methylenetetrahydrofolate dehydrogenase (NADP+) / methenyltetrahydrofolate cyclohydrolase: NI36_05095.
(3) 5,10-Methenyltetrahydrofolate <=> 10-Formyltetrahydrofolate. 5,10-Methenyltetrahydrofolate + H2O <=> 10-Formyltetrahydrofolate + H+ (R01655, EC 3.5.4.9). Catalysed by methylenetetrahydrofolate dehydrogenase (NADP+) / methenyltetrahydrofolate cyclohydrolase: NI36_05095.
(4) 10-Formyltetrahydrofolate <=> Tetrahydrofolate. Tetrahydrofolate + Formate + ATP <=> ADP + Orthophosphate + 10-Formyltetrahydrofolate (R00943, EC 6.3.4.3). Catalysed by formate--tetrahydrofolate ligase: NI36_09285.

## Further reactions
  5-Methyltetrahydrofolate <=> Tetrahydrofolate. 5-Methyltetrahydrofolate + L-Homocysteine <=> Tetrahydrofolate + L-Methionine (R00946, EC 2.1.1.13). Catalysed by methionine synthase / methylenetetrahydrofolate reductase (NADH): NI36_01695.
  Tetrahydrofolate <=> 5,10-Methylenetetrahydrofolate. [Protein]-S8-aminomethyldihydrolipoyllysine + Tetrahydrofolate <=> Dihydrolipoylprotein + 5,10-Methylenetetrahydrofolate + Ammonia (R04125, EC 2.1.2.10). Catalysed by glycine cleavage system T protein (aminomethyltransferase): NI36_08290.
  5,10-Methylenetetrahydrofolate <=> Dihydrofolate. dUMP + 5,10-Methylenetetrahydrofolate <=> Dihydrofolate + dTMP (R02101, EC 2.1.1.45). Catalysed by thymidylate synthase: NI36_07050.
  Dihydrofolate <=> Tetrahydrofolate. Tetrahydrofolate + NAD+ <=> Dihydrofolate + NADH + H+ (R00936, EC 1.5.1.3). Catalysed by dihydrofolate reductase: NI36_07045.
  Dihydrofolate <=> Tetrahydrofolate. Tetrahydrofolate + NADP+ <=> Dihydrofolate + NADPH + H+ (R00939, EC 1.5.1.3). Catalysed by dihydrofolate reductase: NI36_07045.
  5,10-Methylenetetrahydrofolate => 5-Methyltetrahydrofolate. 5-Methyltetrahydrofolate + NAD+ <=> 5,10-Methylenetetrahydrofolate + NADH + H+ (R07168, EC 1.5.1.54). Catalysed by methionine synthase / methylenetetrahydrofolate reductase (NADH): NI36_01695.
  5,10-Methenyltetrahydrofolate => Folinic acid. Folinic acid <=> 5,10-Methenyltetrahydrofolate + H2O (R02300, EC 2.1.2.10). Catalysed by glycine cleavage system T protein (aminomethyltransferase): NI36_08290.
  Folinic acid => 5,10-Methenyltetrahydrofolate. ATP + Folinic acid + H+ <=> ADP + Orthophosphate + 5,10-Methenyltetrahydrofolate (R02301, EC 6.3.3.2). Catalysed by 5-formyltetrahydrofolate cyclo-ligase: NI36_08360.
  5,10-Methenyltetrahydrofolate => Tetrahydrofolate. 5'-Phosphoribosylglycinamide + 5,10-Methenyltetrahydrofolate + H2O <=> 5'-Phosphoribosyl-N-formylglycinamide + Tetrahydrofolate (R04326, EC 2.1.2.2). Catalysed by phosphoribosylglycinamide formyltransferase 1: NI36_05140.
  10-Formyltetrahydrofolate => Tetrahydrofolate. L-Methionyl-tRNA + 10-Formyltetrahydrofolate <=> Tetrahydrofolate + N-Formylmethionyl-tRNA (R03940, EC 2.1.2.9). Catalysed by methionyl-tRNA formyltransferase: NI36_05910.
  10-Formyltetrahydrofolate <=> Tetrahydrofolate. 10-Formyltetrahydrofolate + 5'-Phosphoribosylglycinamide <=> Tetrahydrofolate + 5'-Phosphoribosyl-N-formylglycinamide (R04325, EC 2.1.2.2). Catalysed by phosphoribosylglycinamide formyltransferase 1: NI36_05140.
  10-Formyltetrahydrofolate <=> Tetrahydrofolate. 10-Formyltetrahydrofolate + 1-(5'-Phosphoribosyl)-5-amino-4-imidazolecarboxamide <=> Tetrahydrofolate + 1-(5'-Phosphoribosyl)-5-formamido-4-imidazolecarboxamide (R04560, EC 2.1.2.3). Catalysed by phosphoribosylaminoimidazolecarboxamide formyltransferase / IMP cyclohydrolase: purH (NI36_05145).
  Folate => Tetrahydrofolate. Tetrahydrofolate + 2 NAD+ <=> Folate + 2 NADH + 2 H+ (R00937, EC 1.5.1.3). Catalysed by dihydrofolate reductase: NI36_07045.
  Folate => Tetrahydrofolate. Tetrahydrofolate + 2 NADP+ <=> Folate + 2 NADPH + 2 H+ (R00940, EC 1.5.1.3). Catalysed by dihydrofolate reductase: NI36_07045.
  Folate <=> Dihydrofolate. Dihydrofolate + NAD+ <=> Folate + NADH + H+ (R02235, EC 1.5.1.3). Catalysed by dihydrofolate reductase: NI36_07045.
  Folate <=> Dihydrofolate. Dihydrofolate + NADP+ <=> Folate + NADPH + H+ (R02236, EC 1.5.1.3). Catalysed by dihydrofolate reductase: NI36_07045.

## Modules complete in this genome
  Tetrahydrofolate biosynthesis, GTP => THF (M00126)
  C1-unit interconversion, prokaryotes (M00140)
  Betaine biosynthesis, choline => betaine (M00555)
  Glycine cleavage system (M00621)
